Yersinia pestis CO92 SEED model (ModelSEED/ProjectNotebooks): Heme and Siroheme Biosynthesis
Organism: Yersinia pestis CO92
13 reactions and 11 genes.

reaction | equation | compartment | EC | gene rule | PMID
S-Adenosyl-L-methionine:uroporphyrin-III C-methyltransferase | 2 H+ + Siroheme <=> Sirohydrochlorin + Fe2+ | cytosol | 4.99.1.4 | peg.330 or peg.3346 | -
S-Adenosyl-L-methionine:uroporphyrin-III C-methyltransferase | NAD + Precorrin 2 <=> NADH + H+ + Sirohydrochlorin | cytosol | 1.3.1.76 | peg.330 or peg.3346 | -
Protoporphyrin ferro-lyase | Protoporphyrin + Fe2+ <=> Heme + 2 H+ | cytosol | 4.99.1.1 | peg.3111 | -
L-glutamate-semialdehyde: NADP+ | NADPH + H+ + L-Glutamyl-tRNA-Glu <=> NADP + L-Glutamate1-semialdehyde + tRNA-Glu | cytosol | 1.2.1.70 | peg.2088 | -
(S)-4-Amino-5-oxopentanoate 4,5-aminomutase | 5-Aminolevulinate <=> L-Glutamate1-semialdehyde | cytosol | 5.4.3.8 | peg.3367 | -
5-Aminolevulinate hydro-lyase(adding 5-aminolevulinate and | 2 5-Aminolevulinate => 2 H2O + H+ + Porphobilinogen | cytosol | 4.2.1.24 | peg.3736 | -
Porphobilinogen ammonia-lyase (polymerizing) | H2O + 4 Porphobilinogen => 4 NH3 + Hydroxymethylbilane | cytosol | 2.5.1.61 | peg.3813 | -
Hydroxymethylbilane hydro-lyase(cyclizing) | Hydroxymethylbilane <=> H2O + UroporphyrinogenIII | cytosol | 4.2.1.75 | peg.3814 | -
Uroporphyrinogen-III carboxy-lyase | 4 H+ + UroporphyrinogenIII <=> 4 CO2 + CoproporphyrinogenIII | cytosol | 4.1.1.37 | peg.3700 | -
Coproporphyrinogen:oxygen oxidoreductase(decarboxylating) | O2 + 2 H+ + CoproporphyrinogenIII <=> 2 H2O + 2 CO2 + ProtoporphyrinogenIX | cytosol | 1.3.3.3 | peg.3038 | -
coproporphyrinogen-III:S-adenosyl-L-methionine | 2 S-Adenosyl-L-methionine + CoproporphyrinogenIII <=> 2 CO2 + 2 L-Methionine + ProtoporphyrinogenIX + 2 5'-Deoxyadenosine | cytosol | 1.3.99.22 | peg.203 | -
S-Adenosyl-L-methionine:uroporphyrin-III C-methyltransferase | 2 S-Adenosyl-L-methionine + UroporphyrinogenIII <=> 2 S-Adenosyl-homocysteine + 2 H+ + Precorrin 2 | cytosol | 2.1.1.107 | peg.330 or peg.3346 | -
Uroporphyrinogen I carboxy-lyase | 4 H+ + UroporphyrinogenI <=> 4 CO2 + CoproporphyrinogenI | cytosol | 4.1.1.37 | peg.3700 | -

Genes: peg.330, peg.3346, peg.3700, peg.3813, peg.2088, peg.3111, peg.3736, peg.3814, peg.3038, peg.203, peg.3367